Glycerophospholipid metabolism in Achromobacter xylosoxidans (part 1 of 2)
Subsystem of Achromobacter xylosoxidans GCA_001813885.1 (cristalzucsd/Achromobacter_xylosoxidans), a genome-scale metabolic model of Achromobacter xylosoxidans. It holds 159 reactions and 31 genes.
The model file names no subsystems; reactions are grouped by the subsystem or pathway that their identifiers have in BiGG, VMH, KEGG or MetaCyc, so a group may be only a fragment of its pathway.

1. Glycerophosphodiester phosphodiesterase (Glycerophosphocholine) (GPDDA1), EC 3.1.4.46, 3.1.4.2
   Sn-Glycero-3-phosphocholine + H2O → H+ + Glycerol 3-phosphate + Choline  (cytoplasm)
   Genes: G_OFQ46094__46__1 [OFQ46094.1]

2. Phosphatidylglycerol synthase (n-C18:0) (PGSA180), EC 2.7.8.5
   Glycerol 3-phosphate + CDP-1,2-dioctadecanoylglycerol → H+ + CMP + Phosphatidylglycerophosphate (dioctadecanoyl, n-C18:0)  (cytoplasm)
   Genes: G_OFQ39971__46__1 [OFQ39971.1]

3. Phosphatidylglycerol phosphate phosphatase (n-C18:0) (PGPP180), EC 3.1.3.27
   H2O + Phosphatidylglycerophosphate (dioctadecanoyl, n-C18:0) → Phosphate + Phosphatidylglycerol (dioctadecanoyl, n-C18:0)  (cytoplasm)
   Genes: G_OFQ42344__46__1 [OFQ42344.1]

4. Glycerol-3-phosphate acyltransferase (C14:1) (G3PAT141), EC 2.3.1.15
   Glycerol 3-phosphate + Cis-tetradec-7-enoyl-[acyl-carrier protein] (n-C14:1) → 1-tetradec-7-enoyl-sn-glycerol 3-phosphate + Acyl carrier protein  (cytoplasm)
   Genes: G_OFQ48455__46__1 [OFQ48455.1]

5. 1-tetradec-7-enoyl-sn-glycerol 3-phosphate O-acyltransferase (n-C14:1) (AGPAT141), EC 2.3.1.51
   Cis-tetradec-7-enoyl-[acyl-carrier protein] (n-C14:1) + 1-tetradec-7-enoyl-sn-glycerol 3-phosphate → 1,2-ditetradec-7-enoyl-sn-glycerol 3-phosphate + Acyl carrier protein  (cytoplasm)
   Genes: G_OFQ43143__46__1 [OFQ43143.1] or G_OFQ38859__46__1 [OFQ38859.1]

6. CDP-diacylglycerol synthetase (n-C14:1) (DASYN141), EC 2.7.7.41
   H+ + 1,2-ditetradec-7-enoyl-sn-glycerol 3-phosphate + CTP → CDP-1,2-ditetradec-7-enoylglycerol + Diphosphate  (cytoplasm)
   Genes: G_OFQ45891__46__1 [OFQ45891.1]

7. Phosphatidylglycerol synthase (n-C14:1) (PGSA141)
   Glycerol 3-phosphate + CDP-1,2-ditetradec-7-enoylglycerol → Phosphatidylglycerophosphate (ditetradec-7-enoyl, n-C14:1) + H+ + CMP  (cytoplasm)
   Genes: G_OFQ39597__46__1 [OFQ39597.1]

8. Phosphatidylglycerol phosphate phosphatase (n-C14:1) (PGPP141)
   Phosphatidylglycerophosphate (ditetradec-7-enoyl, n-C14:1) + H2O → Phosphate + Phosphatidylglycerol (ditetradec-7-enoyl, n-C14:1)  (cytoplasm)
   Genes: G_OFQ42344__46__1 [OFQ42344.1]

9. Phosphatidylserine syntase (n-C14:1) (PSSA141)
   L-Serine + CDP-1,2-ditetradec-7-enoylglycerol → H+ + CMP + Phosphatidylserine (ditetradec-7-enoyl, n-C14:1)  (cytoplasm)
   Genes: G_OFQ48850__46__1 [OFQ48850.1]

10. Phosphatidylserine decarboxylase (n-C14:1) (PSD141)
   H+ + Phosphatidylserine (ditetradec-7-enoyl, n-C14:1) → Phosphatidylethanolamine (ditetradec-7-enoyl, n-C14:1) + CO2  (cytoplasm)
   Genes: G_OFQ46241__46__1 [OFQ46241.1]

11. Glycerol-3-phosphate acyltransferase (C18:1) (G3PAT181), EC 2.3.1.15
   Glycerol 3-phosphate + Cis-octadec-11-enoyl-[acyl-carrier protein] (n-C18:1) → 1-octadec-11-enoyl-sn-glycerol 3-phosphate + Acyl carrier protein  (cytoplasm)
   Genes: G_OFQ48455__46__1 [OFQ48455.1]

12. 1-octadec-7-enoyl-sn-glycerol 3-phosphate O-acyltransferase (n-C18:1) (AGPAT181), EC 2.3.1.51
   1-octadec-11-enoyl-sn-glycerol 3-phosphate + Cis-octadec-11-enoyl-[acyl-carrier protein] (n-C18:1) → 1,2-dioctadec-11-enoyl-sn-glycerol 3-phosphate + Acyl carrier protein  (cytoplasm)
   Genes: G_OFQ43143__46__1 [OFQ43143.1] or G_OFQ38859__46__1 [OFQ38859.1]

13. CDP-diacylglycerol synthetase (n-C18:1) (DASYN181), EC 2.7.7.41
   H+ + 1,2-dioctadec-11-enoyl-sn-glycerol 3-phosphate + CTP → Diphosphate + CDP-1,2-dioctadec-11-enoylglycerol  (cytoplasm)
   Genes: G_OFQ45891__46__1 [OFQ45891.1]

14. Phosphatidylglycerol synthase (n-C18:1) (PGSA181), EC 2.7.8.5
   Glycerol 3-phosphate + CDP-1,2-dioctadec-11-enoylglycerol → H+ + CMP + Phosphatidylglycerophosphate (dioctadec-11-enoyl, n-C18:1)  (cytoplasm)
   Genes: G_OFQ39971__46__1 [OFQ39971.1]

15. Phosphatidylglycerol phosphate phosphatase (n-C18:1) (PGPP181), EC 3.1.3.27
   H2O + Phosphatidylglycerophosphate (dioctadec-11-enoyl, n-C18:1) → Phosphate + Phosphatidylglycerol (dioctadec-11-enoyl, n-C18:1)  (cytoplasm)
   Genes: G_OFQ42344__46__1 [OFQ42344.1]

16. Cyclopropane fatty acid synthase (Phosphatidylglycerol, n-C18:0) (CFAS180G), EC 2.1.1.79
   2 S-Adenosyl-L-methionine + Phosphatidylglycerol (dioctadec-11-enoyl, n-C18:1) → 2 H+ + 2 S-Adenosyl-L-homocysteine + Cyclopropane phosphatidylglycerol (dioctadec-11,12-cyclo-anoyl, n-C18:0 cyclo)  (cytoplasm)
   Genes: G_OFQ45448__46__1 [OFQ45448.1] or G_OFQ40183__46__1 [OFQ40183.1]

17. Phosphatidylserine syntase (n-C18:1) (PSSA181), EC 2.7.8.8
   L-Serine + CDP-1,2-dioctadec-11-enoylglycerol → H+ + Phosphatidylserine (dioctadec-11-enoyl, n-C18:1) + CMP  (cytoplasm)
   Genes: G_OFQ48850__46__1 [OFQ48850.1]

18. Phosphatidylserine decarboxylase (n-C18:1) (PSD181), EC 4.1.1.65
   H+ + Phosphatidylserine (dioctadec-11-enoyl, n-C18:1) → Phosphatidylethanolamine (dioctadec-11-enoyl, n-C18:1) + CO2  (cytoplasm)
   Genes: G_OFQ46241__46__1 [OFQ46241.1]

19. Cyclopropane fatty acid synthase (Phosphatidylethanolamine, n-C18:0) (CFAS180E), EC 2.1.1.79
   2 S-Adenosyl-L-methionine + Phosphatidylethanolamine (dioctadec-11-enoyl, n-C18:1) → 2 H+ + 2 S-Adenosyl-L-homocysteine + Cyclopropane phosphatidylethanolamine (dioctadec-11,12-cyclo-anoyl, n-C18:0 cyclo)  (cytoplasm)
   Genes: G_OFQ45448__46__1 [OFQ45448.1] or G_OFQ40183__46__1 [OFQ40183.1]

20. Glycerol-3-phosphate acyltransferase (C14:0) (G3PAT140), EC 2.3.1.15
   Glycerol 3-phosphate + Myristoyl-ACP (n-C14:0ACP) → 1-tetradecanoyl-sn-glycerol 3-phosphate + Acyl carrier protein  (cytoplasm)
   Genes: G_OFQ48459__46__1 [OFQ48459.1]

21. 1-tetradecanoyl-sn-glycerol 3-phosphate O-acyltransferase (n-C14:0) (AGPAT140), EC 2.3.1.51
   1-tetradecanoyl-sn-glycerol 3-phosphate + Myristoyl-ACP (n-C14:0ACP) → 1,2-ditetradecanoyl-sn-glycerol 3-phosphate + Acyl carrier protein  (cytoplasm)
   Genes: G_OFQ43143__46__1 [OFQ43143.1] or G_OFQ38859__46__1 [OFQ38859.1]

22. CDP-diacylglycerol synthetase (n-C14:0) (DASYN140), EC 2.7.7.41
   H+ + CTP + 1,2-ditetradecanoyl-sn-glycerol 3-phosphate → CDP-1,2-ditetradecanoylglycerol + Diphosphate  (cytoplasm)
   Genes: G_OFQ45891__46__1 [OFQ45891.1]

23. Phosphatidylglycerol synthase (n-C14:0) (PGSA140)
   Glycerol 3-phosphate + CDP-1,2-ditetradecanoylglycerol → H+ + Phosphatidylglycerophosphate (ditetradecanoyl, n-C14:0) + CMP  (cytoplasm)
   Genes: G_OFQ39971__46__1 [OFQ39971.1]

24. Phosphatidylglycerol phosphate phosphatase (n-C14:0) (PGPP140)
   Phosphatidylglycerophosphate (ditetradecanoyl, n-C14:0) + H2O → Phosphate + Phosphatidylglycerol (ditetradecanoyl, n-C14:0)  (cytoplasm)
   Genes: G_OFQ42344__46__1 [OFQ42344.1]

25. Glycerol-3-phosphate acyltransferase (C16:0) (G3PAT160), EC 2.3.1.15
   Glycerol 3-phosphate + Palmitoyl-ACP (n-C16:0ACP) → 1-hexadecanoyl-sn-glycerol 3-phosphate + Acyl carrier protein  (cytoplasm)
   Genes: G_OFQ48455__46__1 [OFQ48455.1]

26. 1-hexadecanoyl-sn-glycerol 3-phosphate O-acyltransferase (n-C16:0) (AGPAT160), EC 2.3.1.51
   1-hexadecanoyl-sn-glycerol 3-phosphate + Palmitoyl-ACP (n-C16:0ACP) → 1,2-dihexadecanoyl-sn-glycerol 3-phosphate + Acyl carrier protein  (cytoplasm)
   Genes: G_OFQ43143__46__1 [OFQ43143.1] or G_OFQ38859__46__1 [OFQ38859.1]

27. CDP-diacylglycerol synthetase (n-C16:0) (DASYN160), EC 2.7.7.41
   1,2-dihexadecanoyl-sn-glycerol 3-phosphate + H+ + CTP → Diphosphate + CDP-1,2-dihexadecanoylglycerol  (cytoplasm)
   Genes: G_OFQ45891__46__1 [OFQ45891.1]

28. Phosphatidylglycerol synthase (n-C16:0) (PGSA160), EC 2.7.8.5
   Glycerol 3-phosphate + CDP-1,2-dihexadecanoylglycerol → H+ + Phosphatidylglycerophosphate (dihexadecanoyl, n-C16:0) + CMP  (cytoplasm)
   Genes: G_OFQ39971__46__1 [OFQ39971.1]

29. Phosphatidylglycerol phosphate phosphatase (n-C16:0) (PGPP160), EC 3.1.3.27
   Phosphatidylglycerophosphate (dihexadecanoyl, n-C16:0) + H2O → Phosphate + Phosphatidylglycerol (dihexadecanoyl, n-C16:0)  (cytoplasm)
   Genes: G_OFQ42344__46__1 [OFQ42344.1]

30. Phosphatidylserine syntase (n-C16:0) (PSSA160), EC 2.7.8.8
   L-Serine + CDP-1,2-dihexadecanoylglycerol → H+ + Phosphatidylserine (dihexadecanoyl, n-C16:0) + CMP  (cytoplasm)
   Genes: G_OFQ48850__46__1 [OFQ48850.1]

31. Phosphatidylserine decarboxylase (n-C16:0) (PSD160), EC 4.1.1.65
   H+ + Phosphatidylserine (dihexadecanoyl, n-C16:0) → Phosphatidylethanolamine (dihexadecanoyl, n-C16:0) + CO2  (cytoplasm)
   Genes: G_OFQ46241__46__1 [OFQ46241.1]

32. Glycerol-3-phosphate acyltransferase (C16:1) (G3PAT161), EC 2.3.1.15
   Glycerol 3-phosphate + Cis-hexadec-9-enoyl-[acyl-carrier protein] (n-C16:1) → 1-hexadec-9-enoyl-sn-glycerol 3-phosphate + Acyl carrier protein  (cytoplasm)
   Genes: G_OFQ48455__46__1 [OFQ48455.1]

33. 1-hexadec-7-enoyl-sn-glycerol 3-phosphate O-acyltransferase (n-C16:1) (AGPAT161), EC 2.3.1.51
   Cis-hexadec-9-enoyl-[acyl-carrier protein] (n-C16:1) + 1-hexadec-9-enoyl-sn-glycerol 3-phosphate → 1,2-dihexadec-9-enoyl-sn-glycerol 3-phosphate + Acyl carrier protein  (cytoplasm)
   Genes: G_OFQ43143__46__1 [OFQ43143.1] or G_OFQ38859__46__1 [OFQ38859.1]

34. CDP-diacylglycerol synthetase (n-C16:1) (DASYN161), EC 2.7.7.41
   H+ + CTP + 1,2-dihexadec-9-enoyl-sn-glycerol 3-phosphate → CDP-1,2-dihexadec-9-enoylglycerol + Diphosphate  (cytoplasm)
   Genes: G_OFQ45891__46__1 [OFQ45891.1]

35. Phosphatidylserine syntase (n-C16:1) (PSSA161), EC 2.7.8.8
   CDP-1,2-dihexadec-9-enoylglycerol + L-Serine → H+ + Phosphatidylserine (dihexadec-9-enoyl, n-C16:1) + CMP  (cytoplasm)
   Genes: G_OFQ48850__46__1 [OFQ48850.1]

36. Phosphatidylserine decarboxylase (n-C16:1) (PSD161), EC 4.1.1.65
   H+ + Phosphatidylserine (dihexadec-9-enoyl, n-C16:1) → Phosphatidylethanolamine (dihexadec-9enoyl, n-C16:1) + CO2  (cytoplasm)
   Genes: G_OFQ46241__46__1 [OFQ46241.1]

37. Cyclopropane fatty acid synthase (Phosphatidylethanolamine, n-C16:0) (CFAS160E), EC 2.1.1.79
   2 S-Adenosyl-L-methionine + Phosphatidylethanolamine (dihexadec-9enoyl, n-C16:1) → 2 H+ + Cyclopropane phosphatidylethanolamine (dihexadec-9,10-cyclo-anoyl, n-C16:0 cyclo) + 2 S-Adenosyl-L-homocysteine  (cytoplasm)
   Genes: G_OFQ45448__46__1 [OFQ45448.1] or G_OFQ40183__46__1 [OFQ40183.1]

38. Phosphatidylglycerol synthase (n-C16:1) (PGSA161), EC 2.7.8.5
   CDP-1,2-dihexadec-9-enoylglycerol + Glycerol 3-phosphate → H+ + Phosphatidylglycerophosphate (dihexadec-9-enoyl, n-C16:1) + CMP  (cytoplasm)
   Genes: G_OFQ39971__46__1 [OFQ39971.1]

39. Phosphatidylglycerol phosphate phosphatase (n-C16:1) (PGPP161), EC 3.1.3.27
   Phosphatidylglycerophosphate (dihexadec-9-enoyl, n-C16:1) + H2O → Phosphatidylglycerol (dihexadec-9-enoyl, n-C16:1) + Phosphate  (cytoplasm)
   Genes: G_OFQ42344__46__1 [OFQ42344.1]

40. Cyclopropane fatty acid synthase (Phosphatidylglycerol, n-C16:0) (CFAS160G), EC 2.1.1.79
   Phosphatidylglycerol (dihexadec-9-enoyl, n-C16:1) + 2 S-Adenosyl-L-methionine → 2 H+ + 2 S-Adenosyl-L-homocysteine + Cyclopropane phosphatidylglycerol (dihexadec-9,10-cyclo-anoyl, n-C16:0 cyclo)  (cytoplasm)
   Genes: G_OFQ45448__46__1 [OFQ45448.1] or G_OFQ40183__46__1 [OFQ40183.1]

41. Glycerol-3-phosphate acyltransferase (C12:0) (G3PAT120), EC 2.3.1.15
   Glycerol 3-phosphate + Dodecanoyl-ACP (n-C12:0ACP) → 1-dodecanoyl-sn-glycerol 3-phosphate + Acyl carrier protein  (cytoplasm)
   Genes: G_OFQ48455__46__1 [OFQ48455.1]

42. 1-tetradecanoyl-sn-glycerol 3-phosphate O-acyltransferase (n-C12:0) (AGPAT120), EC 2.3.1.51
   Dodecanoyl-ACP (n-C12:0ACP) + 1-dodecanoyl-sn-glycerol 3-phosphate → 1,2-didodecanoyl-sn-glycerol 3-phosphate + Acyl carrier protein  (cytoplasm)
   Genes: G_OFQ43143__46__1 [OFQ43143.1] or G_OFQ38859__46__1 [OFQ38859.1]

43. CDP-diacylglycerol synthetase (n-C12:0) (DASYN120), EC 2.7.7.41
   H+ + CTP + 1,2-didodecanoyl-sn-glycerol 3-phosphate → CDP-1,2-didodecanoylglycerol + Diphosphate  (cytoplasm)
   Genes: G_OFQ45891__46__1 [OFQ45891.1]

44. Phosphatidylglycerol synthase (n-C12:0) (PGSA120), EC 2.7.8.5
   CDP-1,2-didodecanoylglycerol + Glycerol 3-phosphate → H+ + CMP + Phosphatidylglycerophosphate (didodecanoyl, n-C12:0)  (cytoplasm)
   Genes: G_OFQ39971__46__1 [OFQ39971.1]

45. Phosphatidylglycerol phosphate phosphatase (n-C14:0) (PGPP120), EC 3.1.3.27
   H2O + Phosphatidylglycerophosphate (didodecanoyl, n-C12:0) → Phosphate + Phosphatidylglycerol (didodecanoyl, n-C12:0)  (cytoplasm)
   Genes: G_OFQ42344__46__1 [OFQ42344.1]

46. Phosphatidylserine syntase (n-C12:0) (PSSA120), EC 2.7.8.8
   CDP-1,2-didodecanoylglycerol + L-Serine → H+ + Phosphatidylserine (didodecanoyl, n-C12:0) + CMP  (cytoplasm)
   Genes: G_OFQ48850__46__1 [OFQ48850.1]

47. Phosphatidylserine decarboxylase (n-C12:0) (PSD120), EC 4.1.1.65
   H+ + Phosphatidylserine (didodecanoyl, n-C12:0) → Phosphatidylethanolamine (didodecanoyl, n-C12:0) + CO2  (cytoplasm)
   Genes: G_OFQ46241__46__1 [OFQ46241.1]

48. Acyl-phosphate:glycerol-3-phosphate acyltransferase (C12:0) (APG3PAT120)
   Glycerol 3-phosphate + Dodecanoly-phosphate (n-C12:0) → H+ + Phosphate + 1-dodecanoyl-sn-glycerol 3-phosphate  (cytoplasm)
   Genes: G_OFQ46110__46__1 [OFQ46110.1]

49. Acyl-phosphate:glycerol-3-phosphate acyltransferase (C18:0) (APG3PAT180)
   Glycerol 3-phosphate + Octadecanoyl-phosphate (n-C18:0) → H+ + Phosphate + 1-octadecanoyl-sn-glycerol 3-phosphate  (cytoplasm)
   Genes: G_OFQ46110__46__1 [OFQ46110.1]

50. 1-octadecanoyl-sn-glycerol 3-phosphate O-acyltransferase (n-C18:0) (AGPAT180), EC 2.3.1.51
   Octadecanoyl-ACP (n-C18:0ACP) + 1-octadecanoyl-sn-glycerol 3-phosphate → 1,2-dioctadecanoyl-sn-glycerol 3-phosphate + Acyl carrier protein  (cytoplasm)
   Genes: G_OFQ43143__46__1 [OFQ43143.1] or G_OFQ38859__46__1 [OFQ38859.1]

51. CDP-diacylglycerol synthetase (n-C18:0) (DASYN180), EC 2.7.7.41
   H+ + CTP + 1,2-dioctadecanoyl-sn-glycerol 3-phosphate → CDP-1,2-dioctadecanoylglycerol + Diphosphate  (cytoplasm)
   Genes: G_OFQ45891__46__1 [OFQ45891.1]

52. Phosphatidylserine syntase (n-C18:0) (PSSA180), EC 2.7.8.8
   L-Serine + CDP-1,2-dioctadecanoylglycerol → H+ + Phosphatidylserine (dioctadecanoyl, n-C18:0) + CMP  (cytoplasm)
   Genes: G_OFQ48850__46__1 [OFQ48850.1]

53. Phosphatidylserine decarboxylase (n-C18:0) (PSD180), EC 4.1.1.65
   H+ + Phosphatidylserine (dioctadecanoyl, n-C18:0) → Phosphatidylethanolamine (dioctadecanoyl, n-C18:0) + CO2  (cytoplasm)
   Genes: G_OFQ46241__46__1 [OFQ46241.1]

54. Acyl-phosphate:glycerol-3-phosphate acyltransferase (C16:1) (APG3PAT161)
   Glycerol 3-phosphate + Hexadecanoyl-phosphate (n-C16:1) → H+ + Phosphate + 1-hexadec-9-enoyl-sn-glycerol 3-phosphate  (cytoplasm)
   Genes: G_OFQ46110__46__1 [OFQ46110.1]

55. Acyl-phosphate:glycerol-3-phosphate acyltransferase (C16:0) (APG3PAT160)
   Glycerol 3-phosphate + Hexadecanoyl-phosphate (n-C16:0) → H+ + 1-hexadecanoyl-sn-glycerol 3-phosphate + Phosphate  (cytoplasm)
   Genes: G_OFQ46110__46__1 [OFQ46110.1]

56. Acyl-phosphate:glycerol-3-phosphate acyltransferase (C18:1) (APG3PAT181)
   Glycerol 3-phosphate + Octadecanoyl-phosphate (n-C18:1) → 1-octadec-11-enoyl-sn-glycerol 3-phosphate + H+ + Phosphate  (cytoplasm)
   Genes: G_OFQ46110__46__1 [OFQ46110.1]

57. Acyl-phosphate:glycerol-3-phosphate acyltransferase (C14:1) (APG3PAT141)
   Glycerol 3-phosphate + Tetradecanoyl-phosphate (n-C14:1) → H+ + Phosphate + 1-tetradec-7-enoyl-sn-glycerol 3-phosphate  (cytoplasm)
   Genes: G_OFQ46110__46__1 [OFQ46110.1]

58. Acyl-phosphate:glycerol-3-phosphate acyltransferase (C14:0) (APG3PAT140)
   Glycerol 3-phosphate + Tetradecanoyl-phosphate (n-C14:0) → H+ + Phosphate + 1-tetradecanoyl-sn-glycerol 3-phosphate  (cytoplasm)
   Genes: G_OFQ46110__46__1 [OFQ46110.1]

59. Glycerol-3-phosphate acyltransferase (C18:0) (G3PAT180), EC 2.3.1.15
   Glycerol 3-phosphate + Octadecanoyl-ACP (n-C18:0ACP) → 1-octadecanoyl-sn-glycerol 3-phosphate + Acyl carrier protein  (cytoplasm)
   Genes: G_OFQ46110__46__1 [OFQ46110.1]

60. Glycerophosphodiester phosphodiesterase (Glycerophosphoinositol) (GPDDA5), EC 3.1.4.44
   H2O + Sn-Glycero-3-phospho-1-inositol → H+ + Glycerol 3-phosphate + Myo-Inositol  (cytoplasm)
   Genes: G_OFQ46094__46__1 [OFQ46094.1]

61. Glycerophosphodiester phosphodiesterase (Glycerophosphocholine) (GPDDA1pp), EC 3.1.4.46, 3.1.4.2
   H2O + Sn-Glycero-3-phosphocholine → H+ + Choline + Glycerol 3-phosphate  (periplasm)
   Genes: G_OFQ46094__46__1 [OFQ46094.1]

62. Glycerophosphodiester phosphodiesterase (Glycerophosphoserine) (GPDDA3pp), EC 3.1.4.46
   H2O + Glycerophosphoserine → H+ + L-Serine + Glycerol 3-phosphate  (periplasm)
   Genes: G_OFQ46094__46__1 [OFQ46094.1]

63. Glycerophosphodiester phosphodiesterase (Glycerophosphoglycerol) (GPDDA4), EC 3.1.4.46
   Glycerophosphoglycerol + H2O → H+ + Glycerol 3-phosphate + Glycerol  (cytoplasm)
   Genes: G_OFQ46094__46__1 [OFQ46094.1]

64. Lysophospholipase L2 (2-acylglycerophosphoethanolamine, n-C18:0) (LPLIPAL2E180), EC 3.1.1.5
   H2O + 2-Acyl-sn-glycero-3-phosphoethanolamine (n-C18:0) → H+ + Octadecanoate (n-C18:0) + Sn-Glycero-3-phosphoethanolamine  (cytoplasm)
   Genes: G_OFQ50977__46__1 [OFQ50977.1]

65. Glycerophosphodiester phosphodiesterase (Glycerophosphoethanolamine) (GPDDA2), EC 3.1.4.46, 3.1.4.2
   Sn-Glycero-3-phosphoethanolamine + H2O → H+ + Glycerol 3-phosphate + Ethanolamine  (cytoplasm)
   Genes: G_OFQ46094__46__1 [OFQ46094.1]

66. 2-acyl-glycerophospho-glycerol acyltransferase (n-C18:0) (2AGPGAT180)
   Octadecanoate (n-C18:0) + 2-Acyl-sn-glycero-3-phosphoglycerol (n-C18:0) + ATP → Diphosphate + Phosphatidylglycerol (dioctadecanoyl, n-C18:0) + AMP  (cytoplasm)
   Genes: G_OFQ52641__46__1 [OFQ52641.1]

67. 2-acyl-glycerophospho-ethanolamine acyltransferase (n-C18:0) (2AGPEAT180), EC 2.3.1.40
   Octadecanoate (n-C18:0) + ATP + 2-Acyl-sn-glycero-3-phosphoethanolamine (n-C18:0) → Diphosphate + Phosphatidylethanolamine (dioctadecanoyl, n-C18:0) + AMP  (cytoplasm)
   Genes: G_OFQ38800__46__1 [OFQ38800.1] or G_OFQ52333__46__1 [OFQ52333.1] or G_OFQ40092__46__1 [OFQ40092.1] or G_OFQ47994__46__1 [OFQ47994.1] or G_OFQ43649__46__1 [OFQ43649.1] or G_OFQ52641__46__1 [OFQ52641.1]

68. Phosphatidylglycerol phosphate phosphatase (periplasm, n-C14:0) (PGPP140pp)
   H2O + Phosphatidylglycerophosphate (ditetradecanoyl, n-C14:0) → Phosphatidylglycerol (ditetradecanoyl, n-C14:0) + Phosphate  (periplasm)
   Genes: G_OFQ42344__46__1 [OFQ42344.1]

69. Cardiolipin synthase (periplasmic, n-C14:0) (CLPNS140pp)
   2 Phosphatidylglycerol (ditetradecanoyl, n-C14:0) ⇌ Cardiolipin (tetratetradecanoyl, n-C14:0) + Glycerol  (periplasm)
   Genes: G_OFQ49832__46__1 [OFQ49832.1] or G_OFQ39595__46__1 [OFQ39595.1] or G_OFQ51814__46__1 [OFQ51814.1]

70. Cardiolipin synthase (periplasmic, n-C18:1) (CLPNS181pp)
   2 Phosphatidylglycerol (dioctadec-11-enoyl, n-C18:1) ⇌ Glycerol + Cardiolipin (tetraoctadec-11-enoyl, n-C18:1)  (periplasm)
   Genes: G_OFQ49832__46__1 [OFQ49832.1] or G_OFQ51814__46__1 [OFQ51814.1]

71. Cardiolipin synthase (periplasmic, n-C14:1) (CLPNS141pp)
   2 Phosphatidylglycerol (ditetradec-7-enoyl, n-C14:1) ⇌ Cardiolipin (tetratetradec-7-enoyl, n-C14:1) + Glycerol  (periplasm)
   Genes: G_OFQ49832__46__1 [OFQ49832.1] or G_OFQ39595__46__1 [OFQ39595.1] or G_OFQ51814__46__1 [OFQ51814.1]

72. Cardiolipin synthase (periplasmic, n-C16:1) (CLPNS161pp)
   2 Phosphatidylglycerol (dihexadec-9-enoyl, n-C16:1) ⇌ Glycerol + Cardiolipin (tetrahexadec-9-enoyl, n-C16:1)  (periplasm)

73. Cardiolipin hydrolase (periplasm, n-C16:1) (CLPNH161pp)
   H2O + Cardiolipin (tetrahexadec-9-enoyl, n-C16:1) → H+ + 1,2-dihexadec-9-enoyl-sn-glycerol 3-phosphate + Phosphatidylglycerol (dihexadec-9-enoyl, n-C16:1)  (periplasm)

74. Cardiolipin synthase (periplasmic, n-C18:0) (CLPNS180pp)
   2 Phosphatidylglycerol (dioctadecanoyl, n-C18:0) ⇌ Glycerol + Cardiolipin (tetraoctadecanoyl, n-C18:0)  (periplasm)
   Genes: G_OFQ49832__46__1 [OFQ49832.1]

75. Cardiolipin synthase (periplasmic, n-C12:0) (CLPNS120pp)
   2 Phosphatidylglycerol (didodecanoyl, n-C12:0) ⇌ Cardiolipin (tetradodecanoyl, n-C12:0) + Glycerol  (periplasm)
   Genes: G_OFQ49832__46__1 [OFQ49832.1]

76. Cardiolipin synthase (periplasmic, n-C16:0) (CLPNS160pp)
   2 Phosphatidylglycerol (dihexadecanoyl, n-C16:0) ⇌ Glycerol + Cardiolipin (tetrahexadecanoyl, n-C16:0)  (periplasm)
   Genes: G_OFQ49832__46__1 [OFQ49832.1]

77. Phosphatidylglycerol phosphate phosphatase (periplasm, n-C14:1) (PGPP141pp)
   H2O + Phosphatidylglycerophosphate (ditetradec-7-enoyl, n-C14:1) → Phosphatidylglycerol (ditetradec-7-enoyl, n-C14:1) + Phosphate  (periplasm)
   Genes: G_OFQ42344__46__1 [OFQ42344.1]

78. Phospholipase A2 (phosphatidylglycerol, n-C14:1) (periplasm) (PLIPA2G141pp)
   H2O + Phosphatidylglycerol (ditetradec-7-enoyl, n-C14:1) → H+ + Tetradecenoate (n-C14:1) + 1-Acyl-sn-glycero-3-phosphoglycerol (n-C14:1)  (periplasm)
   Genes: G_OFQ51853__46__1 [OFQ51853.1]

79. Lysophospholipase L1 (2-acylglycerophosphoglycerol, n-C14:1) (periplasm) (LPLIPAL1G141pp)
   H2O + 1-Acyl-sn-glycero-3-phosphoglycerol (n-C14:1) → H+ + Tetradecenoate (n-C14:1) + Glycerophosphoglycerol  (periplasm)
   Genes: G_OFQ46091__46__1 [OFQ46091.1]

80. Glycerophosphodiester phosphodiesterase (Glycerophosphoglycerol) (GPDDA4pp), EC 3.1.4.46
   H2O + Glycerophosphoglycerol → H+ + Glycerol + Glycerol 3-phosphate  (periplasm)
   Genes: G_OFQ46094__46__1 [OFQ46094.1]

81. Phosphatidylglycerol phosphate phosphatase (periplasm, n-C16:0) (PGPP160pp), EC 3.1.3.27
   H2O + Phosphatidylglycerophosphate (dihexadecanoyl, n-C16:0) → Phosphatidylglycerol (dihexadecanoyl, n-C16:0) + Phosphate  (periplasm)
   Genes: G_OFQ42344__46__1 [OFQ42344.1]

82. Phosphatidylglycerol phosphate phosphatase (periplasm, n-C18:0) (PGPP180pp), EC 3.1.3.27
   H2O + Phosphatidylglycerophosphate (dioctadecanoyl, n-C18:0) → Phosphatidylglycerol (dioctadecanoyl, n-C18:0) + Phosphate  (periplasm)
   Genes: G_OFQ42344__46__1 [OFQ42344.1]